# Cardiolipin Biosynthesis CL(11:0/12:0/19:0/25:0) (PW259361)

Organism: Mus musculus
Category: Metabolic
Propagated by homology from PW184861

## Description
Cardiolipin (CL) is an important component of the inner mitochondrial membrane where it constitutes about 20% of the total lipid composition. It is essential for the optimal function of numerous enzymes that are involved in mitochondrial energy metabolism (Wikipedia). Cardiolipin biosynthesis occurs mainly in the mitochondria, but there also exists an alternative synthesis route for CDP-diacylglycerol that takes place in the endoplasmic reticulum. This second route may supplement this pathway. All membrane-localized enzymes are coloured dark green in the image. First, dihydroxyacetone phosphate (or glycerone phosphate) from glycolysis is used by the cytosolic enzyme glycerol-3-phosphate dehydrogenase [NAD(+)] to synthesize sn-glycerol 3-phosphate. Second, the mitochondrial outer membrane enzyme glycerol-3-phosphate acyltransferase esterifies an acyl-group to the sn-1 position of sn-glycerol 3-phosphate to form 1-acyl-sn-glycerol 3-phosphate (lysophosphatidic acid or LPA). Third, the enzyme 1-acyl-sn-glycerol-3-phosphate acyltransferase converts LPA into phosphatidic acid (PA or 1,2-diacyl-sn-glycerol 3-phosphate) by esterifying an acyl-group to the sn-2 position of the glycerol backbone. PA is then transferred to the inner mitochondrial membrane to continue cardiolipin synthesis. Fourth, magnesium-dependent phosphatidate cytidylyltransferase catalyzes the conversion of PA into CDP-diacylglycerol. Fifth, CDP-diacylglycerol--glycerol-3-phosphate 3-phosphatidyltransferase synthesizes phosphatidylglycerophosphate (PGP). Sixth, phosphatidylglycerophosphatase and protein-tyrosine phosphatase dephosphorylates PGP to form phosphatidylglycerol (PG). Last, cardiolipin synthase catalyzes the synthesis of cardiolipin by transferring a phosphatidyl group from a second CDP-diacylglycerol to PG. It requires a divalent metal cation cofactor.

## Reactions among these elements
1. Dihydroxyacetone phosphate + NADH => Glycerol 3-phosphate + NAD; catalyst: Glycerol-3-phosphate dehydrogenase [NAD(+)], cytoplasmic (Gpd1)

## Proteins
Glycerol-3-phosphate dehydrogenase [NAD(+)], cytoplasmic (Gpd1, P13707); Glycerol-3-phosphate dehydrogenase [NAD(+)], cytoplasmic (Gpd1, Q5DTS5); 1-Acyl-sn-glycerol-3-phosphate acyltransferase epsilon (Agpat5, Q9D1E8); 1-acyl-sn-glycerol-3-phosphate acyltransferase epsilon (Agpat5, Q8CGN6); Phosphatidate cytidylyltransferase 2 (Cds2, Q99L43); Phosphatidate cytidylyltransferase 2 (Cds2, Q6NSU1); CDP-diacylglycerol--glycerol-3-phosphate 3-phosphatidyltransferase, mitochondrial (Pgs1, Q8BHF7); CDP-diacylglycerol--glycerol-3-phosphate 3-phosphatidyltransferase, mitochondrial (Pgs1, Q8R4R7); Phosphatidylglycerophosphatase and protein-tyrosine phosphatase 1 (Ptpmt1, Q66GT5); Phosphatidylglycerophosphatase and protein-tyrosine phosphatase 1 (Ptpmt1, Q9D622); Glycerol-3-phosphate acyltransferase

## Genes in the diagram
Gpam

## Metabolites
Coenzyme A; Cytidine monophosphate; Cytidine triphosphate; Dihydroxyacetone phosphate; Glycerol 3-phosphate; Hydrogen Ion; Lauroyl-CoA; NAD; NADH; PG(16:0/16:0); Phosphate; Pyrophosphate; Undecanoyl-CoA; Water